AGORA2 Escherichia coli H120: Histidine metabolism
Organism: Escherichia coli H120
16 reactions and 18 genes.

- ATP + 5-Phospho-alpha-D-ribose 1-diphosphate => Diphosphate + 1-(5-Phosphoribosyl)-ATP in the cytosol. ATP phosphoribosyltransferase (EC 2.4.2.17), encoded by 656383.3.79_1.peg.
- Water + 1-(5-Phosphoribosyl)-ATP => proton + Diphosphate + 1-(5-Phosphoribosyl)-AMP in the cytosol. phosphoribosyl-ATP pyrophosphatase (EC 3.6.1.31), encoded by 656383.3.72_5_4.peg.
- Water + 1-(5-Phosphoribosyl)-AMP => 1-(5-Phosphoribosyl)-5-[(5-phosphoribosylamino)methylideneamino]imidazole-4-carboxamide in the cytosol. phosphoribosyl-AMP cyclohydrolase (EC 3.5.4.19), encoded by 656383.3.72_5_4.peg.
- 1-(5-Phosphoribosyl)-5-[(5-phosphoribosylamino)methylideneamino]imidazole-4-carboxamide <=> 5-[(5-phospho-1-deoxyribulos-1-ylamino)methylideneamino]-1-(5-phosphoribosyl)imidazole-4-carboxamide in the cytosol. 1-(5-phosphoribosyl)-5-[(5-phosphoribosylamino)methylideneamino)imidazole-4-carboxamide isomerase (EC 5.3.1.16), encoded by 656383.3.74_6.peg.
- L-glutamine + 5-[(5-phospho-1-deoxyribulos-1-ylamino)methylideneamino]-1-(5-phosphoribosyl)imidazole-4-carboxamide => 5-Amino-1-(5-Phospho-D-ribosyl)imidazole-4-carboxamide + D-erythro-1-(Imidazol-4-yl)glycerol 3-phosphate + L-glutamate + proton in the cytosol. Imidazole-glycerol-3-phosphate synthase (EC 2.4.2.-), encoded by 656383.3.75_7.peg.
- D-erythro-1-(Imidazol-4-yl)glycerol 3-phosphate => Water + 3-(Imidazol-4-yl)-2-oxopropyl phosphate in the cytosol. imidazoleglycerol-phosphate dehydratase (EC 4.2.1.19), encoded by 656383.3.76_11_8.peg.
- 2-Oxoglutarate + L-Histidinol phosphate <=> L-glutamate + 3-(Imidazol-4-yl)-2-oxopropyl phosphate in the cytosol. Histidinol-phosphate aminotransferase (EC 2.6.1.9), encoded by 656383.3.77_9.peg.
- N-Formimidoyl-L-glutamate + Water + proton => Formamide + L-glutamate in the cytosol. formimidoylglutamase (EC 3.5.3.8), encoded by EREG_RS00680.
- Water + L-Histidinol phosphate => L-Histidinol + hydrogenphosphate in the cytosol. histidinol-phosphatase (EC 3.1.3.15), encoded by 656383.3.76_11_8.peg.
- Water + L-Histidinol + 2 Nicotinamide adenine dinucleotide => 3 proton + L-histidine + 2 Nicotinamide adenine dinucleotide - reduced in the cytosol. histidinol dehydrogenase (EC 1.1.1.23), encoded by 656383.3.78_15.peg.
- proton + L-histidine => Carbon dioxide + Histamine in the cytosol. Histidine Decarboxylase (EC 4.1.1.22, 4.1.1.28), encoded by WP_001005579.1 or EREG_RS00785.
- L-Histidinol + Nicotinamide adenine dinucleotide <=> proton + L-Histidinal + Nicotinamide adenine dinucleotide - reduced in the cytosol. L-histidinol:NAD+ oxidoreductase, encoded by (EREG_RS22605 or WP_032339651.1) or (EREG_RS22605 or WP_032339651.1).
- Water + L-Histidinal + Nicotinamide adenine dinucleotide => 2 proton + L-histidine + Nicotinamide adenine dinucleotide - reduced in the cytosol. L-histidinal:NAD+ oxidoreductase, encoded by (EREG_RS22605 or WP_032339651.1) or (WP_032339651.1 or EREG_RS22605).
- Water + imidazole-4-acetaldehyde + Nicotinamide adenine dinucleotide => 2 proton + imidazol-4-ylacetate + Nicotinamide adenine dinucleotide - reduced in the cytosol. Imidazole Acetaldeyde Dehydrogenase (EC 1.2.1.3), encoded by WP_001075711.1 or WP_000153502.1 or WP_000183978.1 or WP_000115947.1.
- Water + Indole-3-acetamide => indole-3-acetate + Ammonium in the cytosol. iad[c] amidohydrolase (EC 3.5.1.4), encoded by EREG_RS09485.
- Water + N-Formyl-L-aspartate <=> L-aspartate + Formate in the cytosol. N-Formyl-L-aspartate amidohydrolase, encoded by EREG_RS21445.